iJL197 (jclachance/iJL208): Reactions with no subsystem
Organism: an organism or community that the file does not name
4 reactions and 1 gene.

- GTP + H+ + D-Mannose 1-phosphate → GDP-D-mannose + Phosphate in the cytosol. Mannose-1-phosphate guanylyltransferase (GDP) (EC 2.7.7.22), encoded by Mfl278.
- ATP + D-Tagatose 6-phosphate ⇌ ADP + H+ + D-Tagatose 1,6-biphosphate in the cytosol. Phosphofructokinase tagatose (EC 2.7.1.11, 2.7.1.144, 2.7.1.56), no gene assigned.
- ATP + Sedoheptulose 7-phosphate ⇌ ADP + H+ + Sedoheptulose 1,7-bisphosphate in the cytosol. Phosphofructokinase Sedoheptulose (EC 2.7.1, 2.7.1.11), no gene assigned.
- 0.501149 L-Alanyl-tRNA(Ala) + 0.10969 L-Arginyl-tRNA(Arg) + 0.237151 L-Asparaginyl-tRNA(Asn) + 0.215942 L-Aspartyl-tRNA(Asp) + 0.264309 ATP + 0.100758 CTP + 0.0225456 L-Cysteinyl-tRNA(Cys) + 0.0181164 dATP + 0.00726675 dCTP + 0.00638056 dGTP + 0.018655 dTTP + 0.286069 L-Glutamyl-tRNA(Glu) + 0.524201 Glycyl-tRNA(Gly) + 0.116568 GTP + 0.0462917 L-Histidyl-tRNA(His) + 0.349182 L-Isoleucyl-tRNA(Ile) + 0.33252 L-Leucyl-tRNA(Leu) + 0.373455 L-Lysine-tRNA (Lys) + 0.0884883 L-Methionyl-tRNA (Met) + 0.11983 L-Phenylalanyl-tRNA(Phe) + 0.137718 L-Prolyl-tRNA(Pro) + 0.303266 L-Seryl-tRNA(Ser) + 0.266496 L-Threonyl-tRNA(Thr) + 0.0167442 L-Tryptophanyl-tRNA(Trp) + 0.0821225 L-Tyrosyl-tRNA(Tyr) + 0.211314 UTP + 0.331687 L-Valyl-tRNA(Val) → 0.692949 Diphosphate + 0.501149 tRNA(Ala) + 0.10969 tRNA(Arg) + 0.237151 tRNA(Asn) + 0.215942 tRNA(Asp) + 0.0225456 tRNA(Cys) + 0.286069 tRNA (Glu) + 0.524201 tRNA(Gly) + 0.0462917 tRNA(His) + 0.349182 tRNA(Ile) + 0.33252 tRNA(Leu) + 0.373455 tRNA(Lys) + 0.0884883 tRNA(Met) + 0.11983 tRNA(Phe) + 0.137718 tRNA(Pro) + 0.303266 tRNA(Ser) + 0.266496 tRNA(Thr) + 0.0167442 tRNA(Trp) + 0.0821225 tRNA(Tyr) + 0.331687 tRNA(Val) in the cytosol. Biomass objective function, no gene assigned.